Cardiolipin Biosynthesis CL(i-14:0/a-17:0/18:2(9Z,11Z)/i-12:0) (SMP0061480, PW062432)

Organism: Homo sapiens
Category: Disease

Summary
Cardiolipin (CL) is an important component of the inner mitochondrial membrane where it constitutes about 20% of the total lipid composition. It is essential for the optimal function of numerous enzymes that are involved in mitochondrial energy metabolism. (Wikipedia) Cardiolipin biosynthesis occurs mainly in the mitochondria, but there also exists an alternative synthesis route for CDP-diacylglycerol that takes place in the endoplasmic reticulum. This second route may supplement this pathway. All membrane-localized enzymes are coloured dark green in the image. First, dihydroxyacetone phosphate (or glycerone phosphate) from glycolysis is used by the cytosolic enzyme glycerol-3-phosphate dehydrogenase [NAD(+)] to synthesize sn-glycerol 3-phosphate. Second, the mitochondrial outer membrane enzyme glycerol-3-phosphate acyltransferase esterifies an acyl-group to the sn-1 position of sn-glycerol 3-phosphate to form 1-acyl-sn-glycerol 3-phosphate (lysophosphatidic acid or LPA). Third, the enzyme 1-acyl-sn-glycerol-3-phosphate acyltransferase converts LPA into phosphatidic acid (PA or 1,2-diacyl-sn-glycerol 3-phosphate) by esterifying an acyl-group to the sn-2 position of the glycerol backbone. PA is then transferred to the inner mitochondrial membrane to continue cardiolipin synthesis. Fourth, magnesium-dependent phosphatidate cytidylyltransferase catalyzes the conversion of PA into CDP-diacylglycerol. Fifth, CDP-diacylglycerol--glycerol-3-phosphate 3-phosphatidyltransferase synthesizes phosphatidylglycerophosphate (PGP). Sixth, phosphatidylglycerophosphatase and protein-tyrosine phosphatase dephosphorylates PGP to form phosphatidylglycerol (PG). Last, cardiolipin synthase catalyzes the synthesis of cardiolipin by transferring a phosphatidyl group from a second CDP-diacylglycerol to PG. It requires a divalent metal cation cofactor. Newly synthesized cardiolipins undergo remodeling, a process carried out by the enzyme tafazzin. A mutated tafazzin gene disrupts this post-synthetic remodeling and causes Barth syndrome (BTHS), an X-linked human disease (PMID: 16973164). BTHS patients seem to lack acyl specificity and consequently, many potential cardiolipin species can exist (PMID: 16226238).

Proteins
Phosphatidate cytidylyltransferase 2 (CDS2, O95674); Cardiolipin synthase (CRLS1, Q9UJA2); CDP-diacylglycerol--glycerol-3-phosphate 3-phosphatidyltransferase, mitochondrial (PGS1, Q32NB8); Glycerol-3-phosphate acyltransferase 1, mitochondrial (GPAM, Q9HCL2); Glycerol-3-phosphate dehydrogenase [NAD(+)], cytoplasmic (GPD1, P21695); Phosphatidylglycerophosphatase and protein-tyrosine phosphatase 1 (PTPMT1, Q8WUK0); 1-acyl-sn-glycerol-3-phosphate acyltransferase epsilon (AGPAT5, Q9NUQ2)

Metabolites
Anteisoheptadecanoyl-CoA; CDP-DG(18:2(9Z,11Z)/i-12:0); CDP-DG(i-14:0/a-17:0); CL(i-14:0/a-17:0/18:2(9Z,11Z)/i-12:0); Coenzyme A; Cytidine monophosphate; Cytidine triphosphate; Dihydroxyacetone phosphate; Glycerol 3-phosphate; Hydrogen Ion; Isotetradecanoyl-CoA; LPA(i-14:0/0:0); NAD; NADH; PA(i-14:0/a-17:0); PG(i-14:0/a-17:0); PGP(i-14:0/a-17:0); Phosphate; Pyrophosphate; Water

Steps
1. NADH + Dihydroxyacetone phosphate + Hydrogen Ion => NAD + Glycerol 3-phosphate; enzyme: Glycerol-3-phosphate dehydrogenase [NAD(+)], cytoplasmic (GPD1)
2. Isotetradecanoyl-CoA + Glycerol 3-phosphate => Coenzyme A + LPA(i-14:0/0:0); enzyme: Glycerol-3-phosphate acyltransferase 1, mitochondrial (GPAM)
3. LPA(i-14:0/0:0) + Anteisoheptadecanoyl-CoA => Coenzyme A + PA(i-14:0/a-17:0); enzyme: 1-acyl-sn-glycerol-3-phosphate acyltransferase epsilon (AGPAT5)
4. PA(i-14:0/a-17:0) + Cytidine triphosphate => CDP-DG(i-14:0/a-17:0) + Pyrophosphate; enzyme: Phosphatidate cytidylyltransferase 2 (CDS2); EC 2.7.7.41
5. CDP-DG(i-14:0/a-17:0) + Glycerol 3-phosphate => Cytidine monophosphate + PGP(i-14:0/a-17:0); enzyme: CDP-diacylglycerol--glycerol-3-phosphate 3-phosphatidyltransferase, mitochondrial (PGS1); EC 2.7.8.5
6. Water + PGP(i-14:0/a-17:0) => PG(i-14:0/a-17:0) + Phosphate; enzyme: Phosphatidylglycerophosphatase and protein-tyrosine phosphatase 1 (PTPMT1)
7. CDP-DG(18:2(9Z,11Z)/i-12:0) + PG(i-14:0/a-17:0) => Cytidine monophosphate + CL(i-14:0/a-17:0/18:2(9Z,11Z)/i-12:0); enzyme: Cardiolipin synthase (CRLS1)

Linked pathways
Glycolysis via Dihydroxyacetone phosphate

References
PMID 16678169, PMID 21173190, PMID 22409430, PMID 18238778, PMID 16460752, PMID 24549054, PMID 7772607, PMID 14702039, PMID 17974005